AGORA 1.03 Campylobacter curvus 525.92: Glycerophospholipid metabolism (part 2 of 2)
Organism: Campylobacter curvus 525.92
168 reactions and 15 genes.

- Water + 1,2-dioctadecanoyl-sn-glycerol 3-phosphate -> 2-octadecanoyl-sn-glycerol 3-phosphate + octadecanoate (n-C18:0) in the cytosol. Phospholipase A1 (phosphatidate, n-C18:0), encoded by 360105.10.peg.1814.
- 2-Acyl-sn-glycero-3-phosphoethanolamine (n-C18:0) + proton + octadecanoate (n-C18:0) -> Water + phosphatidylethanolamine (dioctadecanoyl, n-C18:0) in the cytosol. Phospholipase A1 (phosphatidylethanolamine, n-C18:0), reversed, encoded by 360105.10.peg.1814.
- Water + phosphatidylethanolamine (dioctadecanoyl, n-C18:0) -> 1-Acyl-sn-glycero-3-phosphoethanolamine (n-C18:0) + proton + octadecanoate (n-C18:0) in the cytosol. Phospholipase A2 (phosphatidylethanolamine, n-C18:0), encoded by 360105.10.peg.1814.
- Water + 1,2-dioctadecanoyl-sn-glycerol 3-phosphate -> 1-octadecanoyl-sn-glycerol 3-phosphate + proton + octadecanoate (n-C18:0) in the cytosol. Phospholipase A2 (phosphatidate, n-C18:0), encoded by 360105.10.peg.1814.
- Glycerol 3-phosphate + cis-octadec-11-enoyl-[acyl-carrier protein] (n-C18:1) -> 1-octadec-11-enoyl-sn-glycerol 3-phosphate + acyl carrier protein in the cytosol. glycerol-3-phosphate acyltransferase (C18:1) (EC 2.3.1.15), encoded by 360105.10.peg.1641 and 360105.10.peg.1636.
- 1-octadec-11-enoyl-sn-glycerol 3-phosphate + cis-octadec-11-enoyl-[acyl-carrier protein] (n-C18:1) -> acyl carrier protein + 1,2-dioctadec-11-enoyl-sn-glycerol 3-phosphate in the cytosol. 1-octadec-7-enoyl-sn-glycerol 3-phosphate O-acyltransferase (n-C18:1) (EC 2.3.1.51), encoded by 360105.10.peg.471 or 360105.10.peg.1067.
- CTP + proton + 1,2-dioctadec-11-enoyl-sn-glycerol 3-phosphate -> CDP-1,2-dioctadec-11-enoylglycerol + Diphosphate in the cytosol. CDP-diacylglycerol synthetase (n-C18:1) (EC 2.7.7.41), encoded by 360105.10.peg.1799 or 360105.10.peg.472.
- CDP-1,2-dioctadec-11-enoylglycerol + Glycerol 3-phosphate -> CMP + proton + Phosphatidylglycerophosphate (dioctadec-11-enoyl, n-C18:1) in the cytosol. Phosphatidylglycerol synthase (n-C18:1) (EC 2.7.8.5), encoded by 360105.10.peg.953 or 360105.10.peg.470.
- Water + Phosphatidylglycerophosphate (dioctadec-11-enoyl, n-C18:1) -> Phosphatidylglycerol (dioctadec-11-enoyl, n-C18:1) + hydrogenphosphate in the cytosol. phosphatidylglycerol phosphate phosphatase (n-C18:1) (EC 3.1.3.27), encoded by 360105.10.peg.1408.
- Water + Phosphatidylglycerol (dioctadec-11-enoyl, n-C18:1) -> 2-Acyl-sn-glycero-3-phosphoglycerol (n-C18:1) + proton + octadecenoate (n-C18:1) in the cytosol. Phospholipase A1 (phosphatidylglycerol, n-C18:1), encoded by 360105.10.peg.1814.
- Water + Phosphatidylglycerol (dioctadec-11-enoyl, n-C18:1) -> 1-Acyl-sn-glycero-3-phosphoglycerol (n-C18:1) + proton + octadecenoate (n-C18:1) in the cytosol. Phospholipase A2 (phosphatidylglycerol, n-C18:1), encoded by 360105.10.peg.1814.
- CDP-1,2-dioctadec-11-enoylglycerol + L-serine -> CMP + proton + phosphatidylserine (dioctadec-11-enoyl, n-C18:1) in the cytosol. Phosphatidylserine syntase (n-C18:1) (EC 2.7.8.8), encoded by 360105.10.peg.453.
- proton + phosphatidylserine (dioctadec-11-enoyl, n-C18:1) -> carbon dioxide + phosphatidylethanolamine (dioctadec-11-enoyl, n-C18:1) in the cytosol. Phosphatidylserine decarboxylase (n-C18:1) (EC 4.1.1.65), encoded by 360105.10.peg.672.
- Water + phosphatidylethanolamine (dioctadec-11-enoyl, n-C18:1) -> 2-Acyl-sn-glycero-3-phosphoethanolamine (n-C18:1) + proton + octadecenoate (n-C18:1) in the cytosol. Phospholipase A1 (phosphatidylethanolamine, n-C18:1), encoded by 360105.10.peg.1814.
- Water + phosphatidylethanolamine (dioctadec-11-enoyl, n-C18:1) -> 1-Acyl-sn-glycero-3-phosphoethanolamine (n-C18:1) + proton + octadecenoate (n-C18:1) in the cytosol. Phospholipase A2 (phosphatidylethanolamine, n-C18:1), encoded by 360105.10.peg.1814.
- Water + 1,2-dioctadec-11-enoyl-sn-glycerol 3-phosphate -> 2-octadec-11-enoyl-sn-glycerol 3-phosphate + octadecenoate (n-C18:1) in the cytosol. Phospholipase A1 (phosphatidate, n-C18:1), encoded by 360105.10.peg.1814.
- Water + 1,2-dioctadec-11-enoyl-sn-glycerol 3-phosphate -> 1-octadec-11-enoyl-sn-glycerol 3-phosphate + proton + octadecenoate (n-C18:1) in the cytosol. Phospholipase A2 (phosphatidate, n-C18:1), encoded by 360105.10.peg.1814.
- fa4coa,Anteiso-C15:0 CoA Anteisopentadecanoyl-CoA + Glycerol 3-phosphate + proton -> 1-anteisopentadecanoyl-sn-glycerol 3-phosphate (12-methyl-tetradecanoyl, anteiso-C15) + Coenzyme A in the cytosol. anteisopentadecanoyl-glycerol-3-phosphate O-acyltransferase, encoded by 360105.10.peg.1641 and 360105.10.peg.1636.
- 1-anteisopentadecanoyl-sn-glycerol 3-phosphate (12-methyl-tetradecanoyl, anteiso-C15) + fa4coa,Anteiso-C15:0 CoA Anteisopentadecanoyl-CoA -> Coenzyme A + proton + 1,2-dianteisopentadecanoyl-sn-glycerol 3-phosphate (12-methyl-tetradecanoyl, anteiso-C15) in the cytosol. anteisopentadecanoyl-1-acylglycerol-3-phosphate O-acyltransferase, encoded by 360105.10.peg.471 or 360105.10.peg.1067.
- CTP + proton + 1,2-dianteisopentadecanoyl-sn-glycerol 3-phosphate (12-methyl-tetradecanoyl, anteiso-C15) -> CDP-1,2-dianteisopentadecanoylglycerol (12-methyl-tetradecanoyl, anteiso-C15) + Diphosphate in the cytosol. anteisopentadecanoyl-phosphatidate cytidylyltransferase, encoded by 360105.10.peg.1799 or 360105.10.peg.472.
- CDP-1,2-dianteisopentadecanoylglycerol (12-methyl-tetradecanoyl, anteiso-C15) + Glycerol 3-phosphate -> CMP + proton + Phosphatidylglycerophosphate (12-methyl-tetradecanoyl, anteiso-C15) in the cytosol. anteisopentadecanoyl-CDPdiacylglycerolsn-glycerol-3-phosphate 3-phosphatidyltransferase, encoded by 360105.10.peg.953 or 360105.10.peg.470.
- Water + Phosphatidylglycerophosphate (12-methyl-tetradecanoyl, anteiso-C15) -> Phosphatidylglycerol (12-methyl-tetradecanoyl, anteiso-C15) + hydrogenphosphate in the cytosol. anteisopentadecanoyl-Phosphatidylglycerophosphate phosphohydrolase, encoded by 360105.10.peg.1408.
- CDP-1,2-dianteisopentadecanoylglycerol (12-methyl-tetradecanoyl, anteiso-C15) + L-serine -> CMP + proton + Phosphatidylserine (12-methyl-tetradecanoyl, anteiso-C15) in the cytosol. anteisopentadecanoyl-CDPdiacylglycerol-serine O-phosphatidyltransferase, encoded by 360105.10.peg.453.
- proton + Phosphatidylserine (12-methyl-tetradecanoyl, anteiso-C15) -> carbon dioxide + Phosphatidylethanolamine (12-methyl-tetradecanoyl, anteiso-C15) in the cytosol. anteisopentadecanoyl-phosphatidylserine decarboxylase, encoded by 360105.10.peg.672.
- fa12coa,Anteiso-C17:0 CoA Anteisoheptadecanoyl-CoA + Glycerol 3-phosphate -> 1-anteisoheptadecanoyl-sn-glycerol 3-phosphate (14-methyl-hexadecanoyl, anteiso-C17) + Coenzyme A in the cytosol. anteisoheptadecanoyl-glycerol-3-phosphate O-acyltransferase, encoded by 360105.10.peg.1641 and 360105.10.peg.1636.
- 1-anteisoheptadecanoyl-sn-glycerol 3-phosphate (14-methyl-hexadecanoyl, anteiso-C17) + fa12coa,Anteiso-C17:0 CoA Anteisoheptadecanoyl-CoA -> Coenzyme A + 1,2-dianteisoheptadecanoyl-sn-glycerol 3-phosphate (14-methyl-hexadecanoyl, anteiso-C17) in the cytosol. anteisoheptadecanoyl-1-acylglycerol-3-phosphate O-acyltransferase, encoded by 360105.10.peg.471 or 360105.10.peg.1067.
- CTP + proton + 1,2-dianteisoheptadecanoyl-sn-glycerol 3-phosphate (14-methyl-hexadecanoyl, anteiso-C17) -> CDP-1,2-dianteisoheptadecanoylglycerol (14-methyl-hexadecanoyl, anteiso-C17) + Diphosphate in the cytosol. anteisoheptadecanoyl-phosphatidate cytidylyltransferase, encoded by 360105.10.peg.1799 or 360105.10.peg.472.
- CDP-1,2-dianteisoheptadecanoylglycerol (14-methyl-hexadecanoyl, anteiso-C17) + Glycerol 3-phosphate -> CMP + proton + Phosphatidylglycerophosphate (14-methyl-hexadecanoyl, anteiso-C17) in the cytosol. anteisoheptadecanoyl-CDPdiacylglycerolsn-glycerol-3-phosphate 3-phosphatidyltransferase, encoded by 360105.10.peg.953 or 360105.10.peg.470.
- Water + Phosphatidylglycerophosphate (14-methyl-hexadecanoyl, anteiso-C17) -> Phosphatidylglycerol (14-methyl-hexadecanoyl, anteiso-C17) + hydrogenphosphate in the cytosol. anteisoheptadecanoyl-Phosphatidylglycerophosphate phosphohydrolase, encoded by 360105.10.peg.1408.
- CDP-1,2-dianteisoheptadecanoylglycerol (14-methyl-hexadecanoyl, anteiso-C17) + L-serine -> CMP + proton + Phosphatidylserine (14-methyl-hexadecanoyl, anteiso-C17) in the cytosol. anteisoheptadecanoyl-CDPdiacylglycerol-serine O-phosphatidyltransferase, encoded by 360105.10.peg.453.
- proton + Phosphatidylserine (14-methyl-hexadecanoyl, anteiso-C17) -> carbon dioxide + Phosphatidylethanolamine (14-methyl-hexadecanoyl, anteiso-C17) in the cytosol. anteisoheptadecanoyl-phosphatidylserine decarboxylase, encoded by 360105.10.peg.672.
- Glycerol 3-phosphate + proton + fa1coa,Iso-C14:0 CoA Isotetradecanoyl-CoA -> 1-isotetradecanoyl-sn-glycerol 3-phosphate (12-methyl-tridecanoyl, iso-C14) + Coenzyme A in the cytosol. isotetradecanoyl-glycerol-3-phosphate O-acyltransferase, encoded by 360105.10.peg.1641 and 360105.10.peg.1636.
- 1-isotetradecanoyl-sn-glycerol 3-phosphate (12-methyl-tridecanoyl, iso-C14) + fa1coa,Iso-C14:0 CoA Isotetradecanoyl-CoA -> Coenzyme A + proton + 1,2-diisotetradecanoyl-sn-glycerol 3-phosphate (12-methyl-tridecanoyl, iso-C14) in the cytosol. isotetradecanoyl-1-acylglycerol-3-phosphate O-acyltransferase, encoded by 360105.10.peg.471 or 360105.10.peg.1067.
- CTP + proton + 1,2-diisotetradecanoyl-sn-glycerol 3-phosphate (12-methyl-tridecanoyl, iso-C14) -> CDP-1,2-diisotetradecanoylglycerol (12-methyl-tridecanoyl, iso-C14) + Diphosphate in the cytosol. isotetradecanoyl-phosphatidate cytidylyltransferase, encoded by 360105.10.peg.1799 or 360105.10.peg.472.
- CDP-1,2-diisotetradecanoylglycerol (12-methyl-tridecanoyl, iso-C14) + Glycerol 3-phosphate -> CMP + proton + Phosphatidylglycerophosphate (12-methyltridecanoyl, iso-C14) in the cytosol. isotetradecanoyl-CDPdiacylglycerolsn-glycerol-3-phosphate 3-phosphatidyltransferase, encoded by 360105.10.peg.953 or 360105.10.peg.470.
- Water + Phosphatidylglycerophosphate (12-methyltridecanoyl, iso-C14) -> Phosphatidylglycerol (12-methyltridecanoyl, iso-C14) + hydrogenphosphate in the cytosol. isotetradecanoyl-Phosphatidylglycerophosphate phosphohydrolase, encoded by 360105.10.peg.1408.
- CDP-1,2-diisotetradecanoylglycerol (12-methyl-tridecanoyl, iso-C14) + L-serine -> CMP + proton + Phosphatidylserine (12-methyl-tridecanoyl, iso-C14) in the cytosol. isotetradecanoyl-CDPdiacylglycerol-serine O-phosphatidyltransferase, encoded by 360105.10.peg.453.
- proton + Phosphatidylserine (12-methyl-tridecanoyl, iso-C14) -> carbon dioxide + Phosphatidylethanolamine (12-methyl-tridecanoyl, iso-C14) in the cytosol. isotetradecanoyl-phosphatidylserine decarboxylase, encoded by 360105.10.peg.672.
- Glycerol 3-phosphate + proton + fa3coa,Iso-C15:0 CoA Isopentadecanoyl-CoA -> 1-isopentadecanoyl-sn-glycerol 3-phosphate (13-methyl-tetradecanoyl, iso-C15) + Coenzyme A in the cytosol. isopentadecanoyl-glycerol-3-phosphate O-acyltransferase, encoded by 360105.10.peg.1641 and 360105.10.peg.1636.
- 1-isopentadecanoyl-sn-glycerol 3-phosphate (13-methyl-tetradecanoyl, iso-C15) + fa3coa,Iso-C15:0 CoA Isopentadecanoyl-CoA -> Coenzyme A + proton + 1,2-diisopentadecanoyl-sn-glycerol 3-phosphate (13-methyl-tetradecanoyl, iso-C15) in the cytosol. isopentadecanoyl-1-acylglycerol-3-phosphate O-acyltransferase, encoded by 360105.10.peg.471 or 360105.10.peg.1067.
- CTP + proton + 1,2-diisopentadecanoyl-sn-glycerol 3-phosphate (13-methyl-tetradecanoyl, iso-C15) -> CDP-1,2-diisopentadecanoylglycerol (13-methyl-tetradecanoyl, iso-C15) + Diphosphate in the cytosol. isopentadecanoyl-phosphatidate cytidylyltransferase, encoded by 360105.10.peg.1799 or 360105.10.peg.472.
- CDP-1,2-diisopentadecanoylglycerol (13-methyl-tetradecanoyl, iso-C15) + Glycerol 3-phosphate -> CMP + proton + Phosphatidylglycerophosphate (13-methyltetradecanoyl, iso-C15) in the cytosol. isopentadecanoyl-CDPdiacylglycerolsn-glycerol-3-phosphate 3-phosphatidyltransferase, encoded by 360105.10.peg.953 or 360105.10.peg.470.
- Water + Phosphatidylglycerophosphate (13-methyltetradecanoyl, iso-C15) -> Phosphatidylglycerol (13-methyltetradecanoyl, iso-C15) + hydrogenphosphate in the cytosol. isopentadecanoyl-Phosphatidylglycerophosphate phosphohydrolase, encoded by 360105.10.peg.1408.
- CDP-1,2-diisopentadecanoylglycerol (13-methyl-tetradecanoyl, iso-C15) + L-serine -> CMP + proton + Phosphatidylserine (13-methyl-tetradecanoyl, iso-C15) in the cytosol. isopentadecanoyl-CDPdiacylglycerol-serine O-phosphatidyltransferase, encoded by 360105.10.peg.453.
- proton + Phosphatidylserine (13-methyl-tetradecanoyl, iso-C15) -> carbon dioxide + Phosphatidylethanolamine (13-methyl-tetradecanoyl, iso-C15) in the cytosol. isopentadecanoyl-phosphatidylserine decarboxylase, encoded by 360105.10.peg.672.
- Glycerol 3-phosphate + proton + fa6coa,Iso-C16:0 CoA Isohexadecanoyl-CoA -> 1-isohexadecanoyl-sn-glycerol 3-phosphate (14-methyl-pentadecanoyl, iso-C16) + Coenzyme A in the cytosol. isohexadecanoyl-glycerol-3-phosphate O-acyltransferase, encoded by 360105.10.peg.1641 and 360105.10.peg.1636.
- 1-isohexadecanoyl-sn-glycerol 3-phosphate (14-methyl-pentadecanoyl, iso-C16) + fa6coa,Iso-C16:0 CoA Isohexadecanoyl-CoA -> Coenzyme A + proton + 1,2-diisohexadecanoyl-sn-glycerol 3-phosphate (14-methyl-pentadecanoyl, iso-C16) in the cytosol. isohexadecanoyl-1-acylglycerol-3-phosphate O-acyltransferase, encoded by 360105.10.peg.471 or 360105.10.peg.1067.
- CTP + proton + 1,2-diisohexadecanoyl-sn-glycerol 3-phosphate (14-methyl-pentadecanoyl, iso-C16) -> CDP-1,2-diisohexadecanoylglycerol (14-methyl-pentadecanoyl, iso-C16) + Diphosphate in the cytosol. isohexadecanoyl-phosphatidate cytidylyltransferase, encoded by 360105.10.peg.1799 or 360105.10.peg.472.
- CDP-1,2-diisohexadecanoylglycerol (14-methyl-pentadecanoyl, iso-C16) + Glycerol 3-phosphate -> CMP + proton + Phosphatidylglycerophosphate (14-methylpentadecanoyl, iso-C16) in the cytosol. isohexadecanoyl-CDPdiacylglycerolsn-glycerol-3-phosphate 3-phosphatidyltransferase, encoded by 360105.10.peg.953 or 360105.10.peg.470.
- Water + Phosphatidylglycerophosphate (14-methylpentadecanoyl, iso-C16) -> Phosphatidylglycerol (14-methylpentadecanoyl, iso-C16) + hydrogenphosphate in the cytosol. isohexadecanoyl-Phosphatidylglycerophosphate phosphohydrolase, encoded by 360105.10.peg.1408.
- CDP-1,2-diisohexadecanoylglycerol (14-methyl-pentadecanoyl, iso-C16) + L-serine -> CMP + proton + Phosphatidylserine (14-methyl-pentadecanoyl, iso-C16) in the cytosol. isohexadecanoyl-CDPdiacylglycerol-serine O-phosphatidyltransferase, encoded by 360105.10.peg.453.
- proton + Phosphatidylserine (14-methyl-pentadecanoyl, iso-C16) -> carbon dioxide + Phosphatidylethanolamine (14-methyl-pentadecanoyl, iso-C16) in the cytosol. isohexadecanoyl-phosphatidylserine decarboxylase, encoded by 360105.10.peg.672.
- Glycerol 3-phosphate + fa11coa, Iso-C17:0 CoA Isoheptadecanoyl-CoA -> 1-isoheptadecanoyl-sn-glycerol 3-phosphate (15-methyl-hexadecanoyl, iso-C17) + Coenzyme A in the cytosol. isoheptadecanoyl-glycerol-3-phosphate O-acyltransferase, encoded by 360105.10.peg.1641 and 360105.10.peg.1636.
- 1-isoheptadecanoyl-sn-glycerol 3-phosphate (15-methyl-hexadecanoyl, iso-C17) + fa11coa, Iso-C17:0 CoA Isoheptadecanoyl-CoA -> Coenzyme A + 1,2-diisoheptadecanoyl-sn-glycerol 3-phosphate (15-methyl-hexadecanoyl, iso-C17) in the cytosol. isoheptadecanoyl-1-acylglycerol-3-phosphate O-acyltransferase, encoded by 360105.10.peg.471 or 360105.10.peg.1067.
- CTP + proton + 1,2-diisoheptadecanoyl-sn-glycerol 3-phosphate (15-methyl-hexadecanoyl, iso-C17) -> CDP-1,2-diisoheptadecanoylglycerol (15-methyl-hexadecanoyl, iso-C17) + Diphosphate in the cytosol. isoheptadecanoyl-phosphatidate cytidylyltransferase, encoded by 360105.10.peg.1799 or 360105.10.peg.472.
- CDP-1,2-diisoheptadecanoylglycerol (15-methyl-hexadecanoyl, iso-C17) + Glycerol 3-phosphate -> CMP + proton + Phosphatidylglycerophosphate (15-methyl-hexadecanoyl, iso-C17) in the cytosol. isoheptadecanoyl-CDPdiacylglycerolsn-glycerol-3-phosphate 3-phosphatidyltransferase, encoded by 360105.10.peg.953 or 360105.10.peg.470.
- Water + Phosphatidylglycerophosphate (15-methyl-hexadecanoyl, iso-C17) -> Phosphatidylglycerol (15-methyl-hexadecanoyl, iso-C17) + hydrogenphosphate in the cytosol. isoheptadecanoyl-Phosphatidylglycerophosphate phosphohydrolase, encoded by 360105.10.peg.1408.
- CDP-1,2-diisoheptadecanoylglycerol (15-methyl-hexadecanoyl, iso-C17) + L-serine -> CMP + proton + Phosphatidylserine (15-methyl-hexadecanoyl, iso-C17) in the cytosol. isoheptadecanoyl-CDPdiacylglycerol-serine O-phosphatidyltransferase, encoded by 360105.10.peg.453.
- proton + Phosphatidylserine (15-methyl-hexadecanoyl, iso-C17) -> carbon dioxide + Phosphatidylethanolamine (15-methyl-hexadecanoyl, iso-C17) in the cytosol. isoheptadecanoyl-phosphatidylserine decarboxylase, encoded by 360105.10.peg.672.
- Glycerol 3-phosphate + Nicotinamide adenine dinucleotide <-> Dihydroxyacetone phosphate + proton + Nicotinamide adenine dinucleotide - reduced in the cytosol. Glycerol-3-Phosphate Dehydrogenase (NAD) (EC 1.1.1.8, 1.1.1.94), encoded by 360105.10.peg.1130.
- Glycerol 3-phosphate + Nicotinamide adenine dinucleotide phosphate <-> Dihydroxyacetone phosphate + proton + Nicotinamide adenine dinucleotide phosphate - reduced in the cytosol. glycerol-3-phosphate dehydrogenase (NADP) (EC 1.1.1.94), encoded by 360105.10.peg.1130.
- Water + Phosphatidylglycerol (dioctadecanoyl, n-C18:0) -> 2-Acyl-sn-glycero-3-phosphoglycerol (n-C18:0) + proton + octadecanoate (n-C18:0) in the cytosol. Phospholipase A1 (phosphatidylglycerol, n-C18:0), encoded by 360105.10.peg.1814.
- Water + Phosphatidylglycerol (dioctadecanoyl, n-C18:0) -> 1-Acyl-sn-glycero-3-phosphoglycerol (n-C18:0) + proton + octadecanoate (n-C18:0) in the cytosol. Phospholipase A2 (phosphatidylglycerol, n-C18:0), encoded by 360105.10.peg.1814.
- CDP-1,2-dioctadecanoylglycerol + L-serine -> CMP + proton + phosphatidylserine (dioctadecanoyl, n-C18:0) in the cytosol. Phosphatidylserine syntase (n-C18:0) (EC 2.7.8.8), encoded by 360105.10.peg.453.
- proton + phosphatidylserine (dioctadecanoyl, n-C18:0) -> carbon dioxide + phosphatidylethanolamine (dioctadecanoyl, n-C18:0) in the cytosol. Phosphatidylserine decarboxylase (n-C18:0) (EC 4.1.1.65), encoded by 360105.10.peg.672.
- 1,2-Diacyl-sn-glycerol (didodecanoyl, n-C12:0) + ATP -> ADP + proton + 1,2-didodecanoyl-sn-glycerol 3-phosphate in the cytosol. diacylglycerol kinase (n-C12:0), encoded by 360105.10.peg.113.
- 1,2-Diacyl-sn-glycerol (ditetradecanoyl, n-C14:0) + ATP -> ADP + proton + 1,2-ditetradecanoyl-sn-glycerol 3-phosphate in the cytosol. diacylglycerol kinase (n-C14:0), encoded by 360105.10.peg.113.
- 1,2-Diacyl-sn-glycerol (ditetradec-7-enoyl, n-C14:1) + ATP -> ADP + proton + 1,2-ditetradec-7-enoyl-sn-glycerol 3-phosphate in the cytosol. diacylglycerol kinase (n-C14:1), encoded by 360105.10.peg.113.
- 1,2-Diacyl-sn-glycerol (dihexadecanoyl, n-C16:0) + ATP -> ADP + proton + 1,2-dihexadecanoyl-sn-glycerol 3-phosphate in the cytosol. diacylglycerol kinase (n-C16:0) (EC 2.7.1.107), encoded by 360105.10.peg.113.
- 1,2-Diacyl-sn-glycerol (dihexadec-9-enoyl, n-C16:1) + ATP -> ADP + proton + 1,2-dihexadec-9-enoyl-sn-glycerol 3-phosphate in the cytosol. diacylglycerol kinase (n-C16:1), encoded by 360105.10.peg.113.
- 1,2-Diacyl-sn-glycerol (dioctadecanoyl, n-C18:0) + ATP -> ADP + proton + 1,2-dioctadecanoyl-sn-glycerol 3-phosphate in the cytosol. diacylglycerol kinase (n-C18:0), encoded by 360105.10.peg.113.
- 1,2-Diacyl-sn-glycerol (dioctadec-11-enoyl, n-C18:1) + ATP -> ADP + proton + 1,2-dioctadec-11-enoyl-sn-glycerol 3-phosphate in the cytosol. diacylglycerol kinase (n-C18:1), encoded by 360105.10.peg.113.
- 1,2-Dianteisoheptadecanoyl-sn-glycerol + ATP -> ADP + proton + 1,2-dianteisoheptadecanoyl-sn-glycerol 3-phosphate (14-methyl-hexadecanoyl, anteiso-C17) in the cytosol. anteisoheptadecanoyl-Diacylglycerol kinase, encoded by 360105.10.peg.113.
- 1,2-Dianteisopentadecanoyl-sn-glycerol + ATP -> ADP + proton + 1,2-dianteisopentadecanoyl-sn-glycerol 3-phosphate (12-methyl-tetradecanoyl, anteiso-C15) in the cytosol. anteisopentadecanoyl-Diacylglycerol kinase, encoded by 360105.10.peg.113.
- 1,2-Diisoheptadecanoyl-sn-glycerol + ATP -> ADP + proton + 1,2-diisoheptadecanoyl-sn-glycerol 3-phosphate (15-methyl-hexadecanoyl, iso-C17) in the cytosol. isoheptadecanoyl-Diacylglycerol kinase, encoded by 360105.10.peg.113.
- 1,2-Diisohexadecanoyl-sn-glycerol + ATP -> ADP + proton + 1,2-diisohexadecanoyl-sn-glycerol 3-phosphate (14-methyl-pentadecanoyl, iso-C16) in the cytosol. isohexadecanoyl-Diacylglycerol kinase, encoded by 360105.10.peg.113.
- 1,2-Diisopentadecanoyl-sn-glycerol + ATP -> ADP + proton + 1,2-diisopentadecanoyl-sn-glycerol 3-phosphate (13-methyl-tetradecanoyl, iso-C15) in the cytosol. isopentadecanoyl-Diacylglycerol kinase, encoded by 360105.10.peg.113.
- 1,2-Diisotetradecanoyl-sn-glycerol + ATP -> ADP + proton + 1,2-diisotetradecanoyl-sn-glycerol 3-phosphate (12-methyl-tridecanoyl, iso-C14) in the cytosol. isotetradecanoyl-Diacylglycerol kinase, encoded by 360105.10.peg.113.